Organism: Bos taurus
Category: Metabolic

Description
A triglyceride (TG, triacylglycerol, TAG, or triacylglyceride) is an ester derived from glycerol and three fatty acids. Triglycerides are the main constituents of body fat in humans and other animals, as well as vegetable fat. They are also present in the blood to enable the bidirectional transference of adipose fat and blood glucose from the liver, and are a major component of human skin oils (Wikipedia). De novo biosynthesis of triglycerides is also known as the phosphatidic acid pathway, and it is mainly associated with the liver and adipose tissue. All membrane-localized enzymes are coloured dark green in the image. First, dihydroxyacetone phosphate (or glycerone phosphate) from glycolysis is used by the cytosolic enzyme glycerol-3-phosphate dehydrogenase [NAD(+)] to synthesize sn-glycerol 3-phosphate. Second, the mitochondrial outer membrane enzyme glycerol-3-phosphate acyltransferase esterifies an acyl-group to the sn-1 position of sn-glycerol 3-phosphate to form 1-acyl-sn-glycerol 3-phosphate (lysophosphatidic acid or LPA). The next three steps are localized to the endoplasmic reticulum membrane. The enzyme 1-acyl-sn-glycerol-3-phosphate acyltransferase converts LPA into phosphatidic acid (1,2-diacyl-sn-glycerol 3-phosphate) by esterifying an acyl-group to the sn-2 position of the glycerol backbone. Next, magnesium-dependent phosphatidate phosphatase catalyzes the conversion of phosphatidic acid into diacylglycerol. Last, the enzyme diacylglycerol O-acyltransferase synthesizes triacylglycerol from diacylglycerol and a fatty acyl-CoA.

Reactions and transport
1. NADH + Dihydroxyacetone phosphate + Hydrogen Ion => NAD + Glycerol 3-phosphate; catalysed by Glycerol-3-phosphate dehydrogenase [NAD(+)], cytoplasmic (GPD1)
2. Anteisoheneicosanoyl-CoA + Glycerol 3-phosphate => Coenzyme A + LPA(a-21:0/0:0); catalysed by Dihydroxyacetone phosphate acyltransferase (GNPAT)
3. Transport: LPA(a-21:0/0:0) [Mitochondrial Outer Membrane] => LPA(a-21:0/0:0) [Endoplasmic Reticulum Membrane]
4. Anteisoheneicosanoyl-CoA + LPA(a-21:0/0:0) => Coenzyme A + PA(a-21:0/a-21:0); catalysed by 1-acyl-sn-glycerol-3-phosphate acyltransferase alpha (AGPAT1)
5. Water + PA(a-21:0/a-21:0) => DG(a-21:0/a-21:0/0:0) + Phosphate; catalysed by Lipin 1 (LPIN1)
6. DG(a-21:0/a-21:0/0:0) + Isododecanoyl-CoA => Coenzyme A + TG(a-21:0/a-21:0/i-12:0); catalysed by Diacylglycerol O-acyltransferase 1 (DGAT1)

Linked pathways
Glycolysis via Dihydroxyacetone phosphate

Proteins
Glycerol-3-phosphate dehydrogenase [NAD(+)], cytoplasmic (GPD1, Q5EA88); Dihydroxyacetone phosphate acyltransferase (GNPAT, A4IF87); Lipin 1 (LPIN1, E1BPE8); Diacylglycerol O-acyltransferase 1 (DGAT1, Q8MK44); 1-acyl-sn-glycerol-3-phosphate acyltransferase alpha (AGPAT1, Q95JH2)

Metabolites
Anteisoheneicosanoyl-CoA; Coenzyme A; DG(a-21:0/a-21:0/0:0); Dihydroxyacetone phosphate; Glycerol 3-phosphate; Hydrogen Ion; Isododecanoyl-CoA; LPA(a-21:0/0:0); NAD; NADH; PA(a-21:0/a-21:0); Phosphate; TG(a-21:0/a-21:0/i-12:0); Water

Pathway: De Novo Triacylglycerol Biosynthesis TG(a-21:0/a-21:0/i-12:0) (SMP0110563, PW111606)